One subsystem of AGORA2 Salmonella enterica subsp enterica serovar Agona str 08 A 05, a genome-scale metabolic model of Salmonella enterica subsp enterica serovar Agona str 08 A 05, version 2.01: 3 reactions and 7 genes.

1. 3-Sulfoalanine Carboxy-Lyase, EC 4.1.1.15, 4.1.1.29
   L-cysteate(1-) + proton => Carbon dioxide + Taurine  (cytosol)
   Genes: WP_001278580.1 or WP_000978690.1

2. L-arginine:taurine amidinotransferase
   L-arginine + Taurine <=> Ornithine + Taurocyamine  (cytosol)
   Genes: SA08_RS24170 or SA08_RS16350 or WP_000130175.1 or SA08_RS26285

3. Hypotaurine:NAD+ Oxidoreductase
   Water + Hypotaurine + Nicotinamide adenine dinucleotide <=> proton + Nicotinamide adenine dinucleotide - reduced + Taurine  (cytosol)
   Genes: WP_000160777.1

Subsystem: Taurine and hypotaurine metabolism